indole-3-acetate biosynthesis VI (bacteria) in an organism or community that the file does not name
Subsystem of P_copri_DSM18205 (cumbof/muODE), a genome-scale metabolic model of an organism or community that the file does not name. It holds 9 reactions and 2 genes.

reaction | equation | compartment | EC | gene rule | PMID
L-Aspartate:2-oxoglutarate aminotransferase | 2-Oxoglutarate + L-Aspartate <=> L-Glutamate + Oxaloacetate | cytosol | 2.6.1.1, 2.6.1.57, 2.6.1.27 | NZ_GG662007_1_258 or NZ_GG662011_1_43 | -
L-Tryptophan:2-oxoglutarate aminotransferase | 2-Oxoglutarate + L-Tryptophan <=> L-Glutamate + Indolepyruvate | cytosol | 2.6.1.1, 2.6.1.57, 2.6.1.27 | NZ_GG662007_1_258 or NZ_GG662011_1_43 | -
L-Phenylalanine:2-oxoglutarate aminotransferase | 2-Oxoglutarate + L-Phenylalanine <=> L-Glutamate + Phenylpyruvate | cytosol | 2.6.1.1, 2.6.1.57, 2.6.1.27 | NZ_GG662007_1_258 or NZ_GG662011_1_43 | -
L-Tyrosine:2-oxoglutarate aminotransferase | 2-Oxoglutarate + L-Tyrosine <=> L-Glutamate + p-hydroxyphenylpyruvate | cytosol | 2.6.1.1, 2.6.1.57, 2.6.1.27 | NZ_GG662007_1_258 or NZ_GG662011_1_43 | -
L-Cysteine:2-oxoglutarate aminotransferase | 2-Oxoglutarate + L-Cysteine <=> L-Glutamate + Mercaptopyruvate | cytosol | 2.6.1.1, 2.6.1.57, 2.6.1.27 | NZ_GG662007_1_258 or NZ_GG662011_1_43 | -
L-Cysteate:2-oxoglutarate aminotransferase | 2-Oxoglutarate + L-Cysteate <=> L-Glutamate + 3-Sulfopyruvate | cytosol | 2.6.1.1, 2.6.1.57, 2.6.1.27 | NZ_GG662007_1_258 or NZ_GG662011_1_43 | -
3-Sulfino-L-alanine:2-oxoglutarate aminotransferase | 2-Oxoglutarate + 3-Sulfinoalanine <=> L-Glutamate + 3-Sulfinopyruvate | cytosol | 2.6.1.1, 2.6.1.57, 2.6.1.27 | NZ_GG662007_1_258 or NZ_GG662011_1_43 | -
5-Hydroxy-L-tryptophan:2-oxoglutarate aminotransferase | 2-Oxoglutarate + 5-Hydroxy-L-tryptophan <=> L-Glutamate + 5-Hydroxyindolepyruvate | cytosol | 2.6.1.1, 2.6.1.57, 2.6.1.27 | NZ_GG662007_1_258 or NZ_GG662011_1_43 | -
L-erythro-4-Hydroxyglutamate:2-oxoglutarate aminotransferase | 2-Oxoglutarate + (2S,4R)-2-amino-4-hydroxypentanedioate <=> L-Glutamate + (2R)-2-hydroxy-4-oxopentanedioate | cytosol | 2.6.1.1, 2.6.1.57, 2.6.1.27 | NZ_GG662007_1_258 or NZ_GG662011_1_43 | -

Genes: NZ_GG662007_1_258, NZ_GG662011_1_43